Selenoamino acid metabolism in Clostridium beijerinckii NCIMB 8052
Subsystem of AGORA2 Clostridium beijerinckii NCIMB 8052, a genome-scale metabolic model of Clostridium beijerinckii NCIMB 8052, version 2.01. It holds 3 reactions and 3 genes.

reaction | equation | compartment | EC | gene rule | PMID
Cystathionine Gamma-Lyase | H2O + selenomethionine ⇌ 2-Oxobutanoate + Methaneselenol + Ammonium | cytosol | 4.4.1.1 | 290402.41.646.peg | -
Se-Adenosylselenohomocysteine Hydrolase | H2O + Se-Adenosylselenohomocysteine → Adenosine + Selenohomocysteine | cytosol | 3.3.1.1 | g.689.peg.2657 | -
Selanocystathionine Beta-Synthase | Selenohomocysteine + L-serine → H2O + Selenocystathionine | cytosol | 4.2.1.22 | g.689.peg.4275 | -

Genes: 290402.41.646.peg, g.689.peg.2657, g.689.peg.4275